One subsystem of AGORA 1.03 Bacteroides graminisolvens DSM 19988, a genome-scale metabolic model of Bacteroides graminisolvens DSM 19988: 11 reactions and 7 genes.

reaction | equation | compartment | EC | gene rule | PMID
1-deoxy-D-xylulose 5-phosphate synthase | Glyceraldehyde 3-phosphate + H+ + pyruvate => CO2 + 1-deoxy-D-xylulose 5-phosphate | cytosol | 2.2.1.7 | g.207058.CDS.521 | -
1-deoxy-D-xylulose reductoisomerase, reversible | 1-deoxy-D-xylulose 5-phosphate + H+ + NADPH <=> 2-C-methyl-D-erythritol 4-phosphate + NADP+ | cytosol | - | g.207058.CDS.2699 | -
2-C-methyl-D-erythritol 4-phosphate cytidylyltransferase | 2-C-methyl-D-erythritol 4-phosphate + CTP + H+ => 4-(cytidine 5-diphospho)-2-C-methyl-D-erythritol + Diphosphate | cytosol | 2.7.7.60 | g.207058.CDS.1429 | -
4-(cytidine 5-diphospho)-2-C-methyl-D-erythritol kinase | 4-(cytidine 5-diphospho)-2-C-methyl-D-erythritol + ATP => 2-phospho-4-(cytidine 5-diphospho)-2-C-methyl-D-erythritol + ADP + H+ | cytosol | 2.7.1.148 | g.207058.CDS.1862 | -
2-C-methyl-D-erythritol 2,4-cyclodiphosphate synthase | 2-phospho-4-(cytidine 5-diphospho)-2-C-methyl-D-erythritol => 2-C-methyl-D-erythritol 2,4-cyclodiphosphate + CMP | cytosol | 4.6.1.12 | g.207058.CDS.2356 | -
2C-methyl-D-erythritol 2,4 cyclodiphosphate dehydratase | 2-C-methyl-D-erythritol 2,4-cyclodiphosphate + NADH => 1-hydroxy-2-methyl-2-(E)-butenyl 4-diphosphate + H2O + NAD+ | cytosol | - | g.207058.CDS.2283 | -
1-hydroxy-2-methyl-2-(E)-butenyl 4-diphosphate reductase (dmpp) | 1-hydroxy-2-methyl-2-(E)-butenyl 4-diphosphate + H+ + NADH => Dimethylallyl diphosphate + H2O + NAD+ | cytosol | 1.17.1.2 | g.207058.CDS.1652 | -
4-hydroxy-3-methylbut-2-enyl diphosphate reductase (NADP), reversible | 1-hydroxy-2-methyl-2-(E)-butenyl 4-diphosphate + H+ + NADPH <=> Dimethylallyl diphosphate + H2O + NADP+ | cytosol | - | g.207058.CDS.1652 | -
1-hydroxy-2-methyl-2-(E)-butenyl 4-diphosphate reductase (ipdp) | 1-hydroxy-2-methyl-2-(E)-butenyl 4-diphosphate + H+ + NADH => H2O + Isopentenyl diphosphate + NAD+ | cytosol | 1.17.1.2 | g.207058.CDS.1652 | -
prenyl transferase | Farnesyl diphosphate + 4 Isopentenyl diphosphate => all-trans-Heptaprenyl diphosphate + 4 Diphosphate | cytosol | - | - | -
isopentenyl-diphosphateNAD(P)+ oxidoreductase | 1-hydroxy-2-methyl-2-(E)-butenyl 4-diphosphate + H+ + NADPH => H2O + Isopentenyl diphosphate + NADP+ | cytosol | - | g.207058.CDS.1652 | -

Subsystem: Terpenoid backbone biosynthesis